D-Alanine metabolism in Geobacter lovleyi (strain ATCC BAA-1151 / DSM 17278 / SZ)
Subsystem of Path2Models BMID000000140747, a genome-scale metabolic model of Geobacter lovleyi (strain ATCC BAA-1151 / DSM 17278 / SZ). It holds 2 reactions and 4 genes.
The model assigns no subsystems; reactions are grouped by the KEGG pathway of their KEGG reaction, so a group may be only a fragment of its pathway. Arrows are two-way because the pipeline did not curate directions.

reaction | equation | compartment | EC | gene rule | PMID
D-alanine:D-alanine ligase (ADP-forming) | H(+) + D-alanyl-D-alanine + ADP + phosphate ⇌ 2 D-alanine zwitterion + ATP | intracellular | 6.3.2.4 | Glov_0667 or MetaCyc_GH32_669_MONOMER | -
alanine racemase | D-alanine zwitterion ⇌ L-alanine zwitterion | intracellular | 5.1.1.1 | Glov_2762 or MetaCyc_GH32_2803_MONOMER | -